De Novo Triacylglycerol Biosynthesis TG(8:0/19:0/i-15:0) (SMP0102879, PW103919)

Organism: Mus musculus
Category: Metabolic

Summary:
A triglyceride (TG, triacylglycerol, TAG, or triacylglyceride) is an ester derived from glycerol and three fatty acids. Triglycerides are the main constituents of body fat in humans and other animals, as well as vegetable fat. They are also present in the blood to enable the bidirectional transference of adipose fat and blood glucose from the liver, and are a major component of human skin oils (Wikipedia). De novo biosynthesis of triglycerides is also known as the phosphatidic acid pathway, and it is mainly associated with the liver and adipose tissue. All membrane-localized enzymes are coloured dark green in the image. First, dihydroxyacetone phosphate (or glycerone phosphate) from glycolysis is used by the cytosolic enzyme glycerol-3-phosphate dehydrogenase [NAD(+)] to synthesize sn-glycerol 3-phosphate. Second, the mitochondrial outer membrane enzyme glycerol-3-phosphate acyltransferase esterifies an acyl-group to the sn-1 position of sn-glycerol 3-phosphate to form 1-acyl-sn-glycerol 3-phosphate (lysophosphatidic acid or LPA). The next three steps are localized to the endoplasmic reticulum membrane. The enzyme 1-acyl-sn-glycerol-3-phosphate acyltransferase converts LPA into phosphatidic acid (1,2-diacyl-sn-glycerol 3-phosphate) by esterifying an acyl-group to the sn-2 position of the glycerol backbone. Next, magnesium-dependent phosphatidate phosphatase catalyzes the conversion of phosphatidic acid into diacylglycerol. Last, the enzyme diacylglycerol O-acyltransferase synthesizes triacylglycerol from diacylglycerol and a fatty acyl-CoA.

Proteins:
Diacylglycerol O-acyltransferase 1 (Dgat1, Q9Z2A7); Glycerol-3-phosphate acyltransferase 1, mitochondrial (Gpam, Q61586); Phosphatidate phosphatase LPIN1 (Lpin1, Q91ZP3); 1-acyl-sn-glycerol-3-phosphate acyltransferase beta (Agpat2, Q8K3K7); Glycerol-3-phosphate dehydrogenase [NAD(+)], cytoplasmic (Gpd1, P13707)

Metabolites:
Coenzyme A; DG(8:0/19:0/0:0); Dihydroxyacetone phosphate; Glycerol 3-phosphate; Hydrogen Ion; Isopentadecanoyl-CoA; LPA(8:0/0:0); NAD; NADH; Nonadecanoyl-CoA; Octanoyl-CoA; PA(8:0/19:0); Phosphate; TG(8:0/19:0/i-15:0); Water

Reactions and transport:
1. NADH + Dihydroxyacetone phosphate + Hydrogen Ion => NAD + Glycerol 3-phosphate; catalysed by Glycerol-3-phosphate dehydrogenase [NAD(+)], cytoplasmic (Gpd1)
2. Octanoyl-CoA + Glycerol 3-phosphate => Coenzyme A + LPA(8:0/0:0); catalysed by Glycerol-3-phosphate acyltransferase 1, mitochondrial (Gpam)
3. Transport: LPA(8:0/0:0) [Mitochondrial Outer Membrane] => LPA(8:0/0:0) [Endoplasmic Reticulum Membrane]
4. LPA(8:0/0:0) + Nonadecanoyl-CoA => Coenzyme A + PA(8:0/19:0); catalysed by 1-acyl-sn-glycerol-3-phosphate acyltransferase beta (Agpat2)
5. Water + PA(8:0/19:0) => DG(8:0/19:0/0:0) + Phosphate; catalysed by Phosphatidate phosphatase LPIN1 (Lpin1)
6. Isopentadecanoyl-CoA + DG(8:0/19:0/0:0) => Coenzyme A + TG(8:0/19:0/i-15:0); catalysed by Diacylglycerol O-acyltransferase 1 (Dgat1)

Linked pathways:
Glycolysis via Dihydroxyacetone phosphate